Cofactor and Prosthetic Group Biosynthesis in an organism or community that the file does not name (part 1 of 2)
Subsystem of HNC47_without_fbc (Kange2014/dGSMEF), a genome-scale metabolic model of an organism or community that the file does not name. It holds 228 reactions and 178 genes.
The model file names no subsystems; reactions are grouped by the subsystem or pathway that their identifiers have in BiGG, VMH, KEGG or MetaCyc, so a group may be only a fragment of its pathway.

1. Acyl-carrier protein synthase, EC 2.7.8.7
   Apoprotein + CoA -> H+ + Adenosine 3',5'-bisphosphate + Acyl carrier protein  (cytosol)
   Genes: HNC47_03382 or HNC47_02497

2. 4-amino-4-deoxychorismate synthase, EC 2.6.1.85
   Chorismate + L-Glutamine -> L-Glutamate + 4-amino-4-deoxychorismate  (cytosol)
   Genes: HNC47_03265 and HNC47_01806

3. 4-aminobenzoate synthase, EC 4.1.3.38
   4-amino-4-deoxychorismate -> 4-Aminobenzoate + Pyruvate + H+  (cytosol)
   Genes: HNC47_01096

4. Dihydropteroate synthase, EC 2.5.1.15
   6-hydroxymethyl-dihydropterin pyrophosphate + 4-Aminobenzoate -> Dihydropteroate + Diphosphate  (cytosol)
   Genes: HNC47_03083

5. Dihydrofolate synthase, EC 6.3.2.12, 6.3.2.17
   ATP + L-Glutamate + Dihydropteroate -> 7,8-Dihydrofolate + H+ + ADP + Phosphate  (cytosol)
   Genes: HNC47_02260

6. Dihydrofolate reductase, EC 1.5.1.3
   NADPH + 7,8-Dihydrofolate + H+ <-> 5,6,7,8-Tetrahydrofolate + NADP+  (cytosol)
   Genes: HNC47_01587 or HNC47_00053

7. 1-deoxy-D-xylulose 5-phosphate synthase, EC 2.2.1.7
   Glyceraldehyde 3-phosphate + Pyruvate + H+ -> 1-deoxy-D-xylulose 5-phosphate + CO2  (cytosol)
   Genes: HNC47_00389

8. 1-deoxy-D-xylulose reductoisomerase, EC 1.1.1.267
   1-deoxy-D-xylulose 5-phosphate + NADPH + H+ -> NADP+ + 2-C-methyl-D-erythritol 4-phosphate  (cytosol)
   Genes: HNC47_00178

9. 2-C-methyl-D-erythritol 4-phosphate cytidylyltransferase, EC 2.7.7.60
   2-C-methyl-D-erythritol 4-phosphate + CTP + H+ -> Diphosphate + 4-(cytidine 5'-diphospho)-2-C-methyl-D-erythritol  (cytosol)
   Genes: HNC47_02653

10. 4-(cytidine 5'-diphospho)-2-C-methyl-D-erythritol kinase, EC 2.7.1.148
   ATP + 4-(cytidine 5'-diphospho)-2-C-methyl-D-erythritol -> ADP + 2-phospho-4-(cytidine 5'-diphospho)-2-C-methyl-D-erythritol + H+  (cytosol)
   Genes: HNC47_01191

11. 2-C-methyl-D-erythritol 2,4-cyclodiphosphate synthase, EC 4.6.1.12
   2-phospho-4-(cytidine 5'-diphospho)-2-C-methyl-D-erythritol -> 2-C-methyl-D-erythritol 2,4-cyclodiphosphate + CMP  (cytosol)
   Genes: HNC47_02652

12. 2C-methyl-D-erythritol 2,4 cyclodiphosphate dehydratase
   H+ + 2 Flavodoxin reduced + 2-C-methyl-D-erythritol 2,4-cyclodiphosphate -> H2O + 1-hydroxy-2-methyl-2-(E)-butenyl 4-diphosphate + 2 Flavodoxin semi oxidized  (cytosol)
   Genes: (HNC47_02785 and HNC47_02439) or (HNC47_00665 and HNC47_02439)

13. 1-hydroxy-2-methyl-2-(E)-butenyl 4-diphosphate reductase (dmpp), EC 1.17.1.2
   NADH + 1-hydroxy-2-methyl-2-(E)-butenyl 4-diphosphate + H+ -> H2O + NAD+ + Dimethylallyl diphosphate  (cytosol)
   Genes: HNC47_00033

14. Dimethylallyltranstransferase, EC 2.5.1.1
   Isopentenyl diphosphate + Dimethylallyl diphosphate -> Diphosphate + Geranyl diphosphate  (cytosol)
   Genes: HNC47_00390

15. Geranyltranstransferase, EC 2.5.1.10
   Isopentenyl diphosphate + Geranyl diphosphate -> Farnesyl diphosphate + Diphosphate  (cytosol)
   Genes: HNC47_00390

16. Heme O synthase, EC 2.5.1.-
   Farnesyl diphosphate + H2O + Protoheme -> Heme O + Diphosphate  (cytosol)
   Genes: HNC47_00400

17. Octaprenyl pyrophosphate synthase, EC 2.5.1.90
   5 Isopentenyl diphosphate + Farnesyl diphosphate -> 5 Diphosphate + All-trans-Octaprenyl diphosphate  (cytosol)
   Genes: HNC47_03094

18. 1,4-dihydroxy-2-naphthoate octaprenyltransferase, EC 2.5.1.74
   All-trans-Octaprenyl diphosphate + H+ + 1,4-Dihydroxy-2-naphthoate -> 2-Demethylmenaquinol 8 + Diphosphate + CO2  (cytosol)
   Genes: HNC47_03907

19. S-adenosylmethione:2-demthylmenaquinole methyltransferase (menaquinone 8), EC 2.1.1.163
   S-Adenosyl-L-methionine + 2-Demethylmenaquinol 8 -> Menaquinol 8 + S-Adenosyl-L-homocysteine + H+  (cytosol)
   Genes: HNC47_03804

20. Hydroxybenzoate octaprenyltransferase, EC 2.5.1.39
   All-trans-Octaprenyl diphosphate + 4-Hydroxybenzoate -> 3-Octaprenyl-4-hydroxybenzoate + Diphosphate  (cytosol)
   Genes: HNC47_04029

21. Octaprenyl-hydroxybenzoate decarboxylase, EC 4.1.1.98
   3-Octaprenyl-4-hydroxybenzoate + H+ -> CO2 + 2-Octaprenylphenol  (cytosol)
   Genes: HNC47_03812 and HNC47_02256

22. 2-Octaprenylphenol hydroxylase
   2-Octaprenylphenol + 0.5 O2 -> 2-Octaprenyl-6-hydroxyphenol  (cytosol)
   Genes: HNC47_03806

23. 2-octaprenyl-6-hydroxyphenol methylase, EC 2.1.1.222
   2-Octaprenyl-6-hydroxyphenol + S-Adenosyl-L-methionine -> 2-Octaprenyl-6-methoxyphenol + S-Adenosyl-L-homocysteine + H+  (cytosol)
   Genes: HNC47_02178

24. 2-octaprenyl-6-methoxyphenol hydroxylase
   0.5 O2 + 2-Octaprenyl-6-methoxyphenol -> 2-Octaprenyl-6-methoxy-1,4-benzoquinol  (cytosol)
   Genes: HNC47_02797

25. 2-Octaprenyl-6-methoxy-benzoquinol methylase, EC 2.1.1.201
   2-Octaprenyl-6-methoxy-1,4-benzoquinol + S-Adenosyl-L-methionine -> S-Adenosyl-L-homocysteine + 2-Octaprenyl-3-methyl-6-methoxy- 1,4-benzoquinol + H+  (cytosol)
   Genes: HNC47_03804

26. 2-Octaprenyl-3-methyl-6-methoxy-1,4-benzoquinol hydroxylase
   0.5 O2 + 2-Octaprenyl-3-methyl-6-methoxy- 1,4-benzoquinol -> 2-Octaprenyl-3-methyl-5-hydroxy-6-methoxy-1,4-benzoquinol  (cytosol)
   Genes: HNC47_00646

27. 3-Dimethylubiquinonol 3-methyltransferase, EC 2.1.1.64
   S-Adenosyl-L-methionine + 2-Octaprenyl-3-methyl-5-hydroxy-6-methoxy-1,4-benzoquinol -> Ubiquinol-8 + S-Adenosyl-L-homocysteine + H+  (cytosol)
   Genes: HNC47_02178

28. 2-Octaprenyl-3-methyl-6-methoxy-1,4-benzoquinol hydroxylase (anaerobic)
   3 H2O + 2 ATP + 2-Octaprenyl-3-methyl-6-methoxy- 1,4-benzoquinol + NAD+ -> 2-Octaprenyl-3-methyl-5-hydroxy-6-methoxy-1,4-benzoquinol + 2 ADP + 3 H+ + NADH + 2 Phosphate  (cytosol)

29. 2-octaprenyl-6-methoxyphenol hydroxylase (anaerobic)
   2-Octaprenyl-6-methoxyphenol + 2 ATP + NAD+ + 3 H2O -> 3 H+ + 2-Octaprenyl-6-methoxy-1,4-benzoquinol + 2 Phosphate + 2 ADP + NADH  (cytosol)

30. 2-Octaprenylphenol hydroxylase (anaerobic)
   2 ATP + 2-Octaprenylphenol + 3 H2O + NAD+ -> 2-Octaprenyl-6-hydroxyphenol + 2 ADP + 3 H+ + NADH + 2 Phosphate  (cytosol)

31. Undecaprenyl diphosphate synthase, EC 2.5.1, 2.5.1.31, 2.5.1.
   Farnesyl diphosphate + 8 Isopentenyl diphosphate -> Undecaprenyl diphosphate + 8 Diphosphate  (cytosol)
   Genes: HNC47_00179

32. Isopentenyl-diphosphate D-isomerase, EC 5.3.3.2
   Isopentenyl diphosphate <-> Dimethylallyl diphosphate  (cytosol)
   Genes: HNC47_02779

33. 1-hydroxy-2-methyl-2-(E)-butenyl 4-diphosphate reductase (ipdp), EC 1.17.1.2
   1-hydroxy-2-methyl-2-(E)-butenyl 4-diphosphate + H+ + NADH -> Isopentenyl diphosphate + H2O + NAD+  (cytosol)
   Genes: HNC47_00033

34. 2C-methyl-D-erythritol 2,4 cyclodiphosphate dehydratase
   2-C-methyl-D-erythritol 2,4-cyclodiphosphate + NADH -> 1-hydroxy-2-methyl-2-(E)-butenyl 4-diphosphate + H2O + NAD+  (cytosol)
   Genes: HNC47_02439

35. Pyridoxine 5'-phosphate synthase
   O-Phospho-4-hydroxy-L-threonine + NAD+ + 1-deoxy-D-xylulose 5-phosphate -> H+ + Pyridoxine 5'-phosphate + NADH + CO2 + Phosphate + 2 H2O  (cytosol)
   Genes: HNC47_00057 and HNC47_02498

36. Pyridoxine 5'-phosphate oxidase (anaerboic
   NAD+ + Pyridoxine 5'-phosphate -> Pyridoxal 5'-phosphate + NADH + H+  (cytosol)

37. D-alanine transaminase
   Pyridoxal 5'-phosphate + D-Alanine -> Pyridoxamine 5'-phosphate + Pyruvate  (cytosol)
   Genes: HNC47_02481 or HNC47_00872

38. Hypothetical enyme, EC 3.1.3.74
   Pyridoxamine 5'-phosphate + H2O -> Pyridoxamine + Phosphate  (cytosol)

39. Pyridoxamine kinase, EC 2.7.1.35
   Pyridoxamine + ATP -> ADP + Pyridoxamine 5'-phosphate + H+  (cytosol)
   Genes: HNC47_02347

40. Pyridoxamine 5'-phosphate oxidase, EC 1.4.3.5
   H2O + O2 + Pyridoxamine 5'-phosphate -> Hydrogen peroxide + Ammonium + Pyridoxal 5'-phosphate  (cytosol)
   Genes: HNC47_01622

41. Alanine transaminase
   Pyridoxal 5'-phosphate + L-Alanine -> Pyridoxamine 5'-phosphate + Pyruvate  (cytosol)
   Genes: HNC47_00872 or HNC47_02481

42. Pyridoxal 5-phosphate phosphatase, EC 3.1.3.74
   Pyridoxal 5'-phosphate + H2O -> Pyridoxal + Phosphate  (cytosol)
   Genes: HNC47_00420 or HNC47_03782

43. Pyridoxal kinase, EC 2.7.1.35
   Pyridoxal + ATP -> H+ + ADP + Pyridoxal 5'-phosphate  (cytosol)
   Genes: HNC47_01620 or HNC47_02347

44. Pyridoxine 5'-phosphate oxidase, EC 1.4.3.5
   O2 + Pyridoxine 5'-phosphate -> Hydrogen peroxide + Pyridoxal 5'-phosphate  (cytosol)
   Genes: HNC47_01622

45. Pyridoxine 5-phosphate phosphatase, EC 3.1.3.74
   H2O + Pyridoxine 5'-phosphate -> Pyridoxine + Phosphate  (cytosol)

46. Pyridoxine kinase, EC 2.7.1.35
   Pyridoxine + ATP -> ADP + Pyridoxine 5'-phosphate + H+  (cytosol)
   Genes: HNC47_02347

47. Thiazole phosphate synthesis
   Dehydroglycine + IscS with bound sulfur + ATP + NADPH + 1-deoxy-D-xylulose 5-phosphate + H+ -> Diphosphate + 4-Methyl-5-(2-phosphoethyl)-thiazole + NADP+ + AMP + CO2 + IscS sulfur acceptor protein + 2 H2O  (cytosol)
   Genes: HNC47_02459 and HNC47_03975 and HNC47_03972 and HNC47_00392 and HNC47_03974

48. Thiamine-phosphate diphosphorylase, EC 2.5.1.3
   4-Methyl-5-(2-phosphoethyl)-thiazole + 2-Methyl-4-amino-5-hydroxymethylpyrimidine diphosphate + H+ -> Diphosphate + Thiamin monophosphate  (cytosol)
   Genes: HNC47_03976

49. Thiamine-phosphate kinase, EC 2.7.4.16
   Thiamin monophosphate + ATP -> ADP + Thiamine diphosphate  (cytosol)
   Genes: HNC47_00386

50. Thiamin pyrophosphatase, EC 3.6.1, 3.6.1.-, 3.6.1.15
   H2O + Thiamine diphosphate -> Phosphate + Thiamin monophosphate + H+  (cytosol)
   Genes: HNC47_01137

51. ThDP adenylyl transferase, EC 2.7.7
   ADP + H+ + Thiamine diphosphate -> Phosphate + Adenosine thiamine triphosphate  (cytosol)

52. ISC Cysteine desulfuration
   L-Cysteine + IscS sulfur acceptor protein -> L-Alanine + IscS with bound sulfur  (cytosol)
   Genes: HNC47_02459

53. 8-amino-7-oxononanoate synthase, EC 2.3.1.47
   Pimeloyl-[acyl-carrier protein] + L-Alanine -> CO2 + Acyl carrier protein + 8-Amino-7-oxononanoate  (cytosol)
   Genes: HNC47_00747

54. Adenosylmethionine-8-amino-7-oxononanoate transaminase, EC 2.6.1.62
   8-Amino-7-oxononanoate + S-Adenosyl-L-methionine <-> S-Adenosyl-4-methylthio-2-oxobutanoate + 7,8-Diaminononanoate  (cytosol)
   Genes: HNC47_00745

55. Dethiobiotin synthase, EC 6.3.3.3
   ATP + 7,8-Diaminononanoate + CO2 -> Dethiobiotin + ADP + 3 H+ + Phosphate  (cytosol)
   Genes: HNC47_00749

56. Biotin synthase
   [2Fe-2S] iron-sulfur cluster + Dethiobiotin + S-Adenosyl-L-methionine -> L-Methionine + H+ + 5'-Deoxyadenosine + Biotin + [2Fe-1S] desulfurated iron-sulfur cluster  (cytosol)
   Genes: HNC47_00746

57. ISC [2Fe-2S] regeneration
   IscS with bound sulfur + IscU scaffold protein + [2Fe-1S] desulfurated iron-sulfur cluster -> 4 H+ + IscU with bound [2Fe-2S] cluster + IscS sulfur acceptor protein  (cytosol)
   Genes: HNC47_02459 and HNC47_02458

58. ISC [2Fe-2S] Synthesis II
   2 IscS with bound sulfur + IscU with bound [2Fe-2S] cluster + 2 Fe2+ + FADH2 -> 6 H+ + IscU with two bound [2Fe-2S] clusters + FAD + 2 IscS sulfur acceptor protein  (cytosol)
   Genes: HNC47_03761 and HNC47_02459 and HNC47_02458

59. ISC [4Fe-4S] Reduction
   IscU with two bound [2Fe-2S] clusters + FADH2 + 2 H+ -> FAD + IscU with bound [4Fe-4S] cluster  (cytosol)
   Genes: HNC47_02458

60. ISC [4Fe-4S] Transfer
   IscU with bound [4Fe-4S] cluster + 4 H+ -> IscU scaffold protein + [4Fe-4S] iron-sulfur cluster  (cytosol)
   Genes: HNC47_02457 and HNC47_02458

61. Iron-sulfur cluster damage (peroxide, spontaneous)
   2 [4Fe-4S] iron-sulfur cluster + 2 H+ + Hydrogen peroxide -> 2 Fe3+ + 2 H2O + 2 [3Fe-4S] damaged iron-sulfur cluster  (cytosol)
   Genes: none (spontaneous)

62. Iron-sulfur cluster repair
   Fe2+ + [3Fe-4S] damaged iron-sulfur cluster -> [4Fe-4S] iron-sulfur cluster  (cytosol)
   Genes: HNC47_04211

63. Iron-sulfur cluster damage (nitrous oxide, spontaneous)
   2 Nitric oxide + 2 H+ + 2 [4Fe-4S] iron-sulfur cluster -> Nitrous oxide + 2 [3Fe-4S] damaged iron-sulfur cluster + 2 Fe3+ + H2O  (cytosol)
   Genes: none (spontaneous)

64. Fe(III) reduction
   2 Fe3+ + FADH2 -> 2 H+ + 2 Fe2+ + FAD  (cytosol)
   Genes: HNC47_03813

65. Ferrochelatase, EC 4.99.1.1
   Fe2+ + Protoporphyrin -> 2 H+ + Protoheme  (cytosol)
   Genes: HNC47_00450

66. ISC [2Fe-2S] Synthesis
   2 IscS with bound sulfur + 2 Fe2+ + FADH2 + IscU scaffold protein -> 6 H+ + IscU with bound [2Fe-2S] cluster + FAD + 2 IscS sulfur acceptor protein  (cytosol)
   Genes: HNC47_03761 and HNC47_02459 and HNC47_02458

67. ISC [2Fe-2S] Transfer
   IscU with bound [2Fe-2S] cluster + 4 H+ -> IscU scaffold protein + [2Fe-2S] iron-sulfur cluster  (cytosol)
   Genes: HNC47_02457 and HNC47_02458

68. SUF [2Fe-2S] Synthesis
   ATP + SufBCD scaffold complex + 2 Fe2+ + FADH2 + 2 SufSE with bound sulfur + H2O -> SufBCD with bound [2Fe-2S] cluster + ADP + 7 H+ + 2 SufSE sulfur acceptor complex + FAD + Phosphate  (cytosol)
   Genes: HNC47_03761 and HNC47_01670 and HNC47_01669 and HNC47_01668 and HNC47_01666 and HNC47_01667

69. SUF [2Fe-2S] Synthesis II
   SufBCD with bound [2Fe-2S] cluster + ATP + 2 Fe2+ + FADH2 + 2 SufSE with bound sulfur + H2O -> SufBCD with two bound [2Fe-2S] clusters + ADP + 7 H+ + 2 SufSE sulfur acceptor complex + FAD + Phosphate  (cytosol)
   Genes: HNC47_03761 and HNC47_01670 and HNC47_01669 and HNC47_01668 and HNC47_01666 and HNC47_01667

70. SUF [4Fe-4S] Reduction
   2 H+ + SufBCD with two bound [2Fe-2S] clusters + FADH2 -> SufBCD with bound [4Fe-4S] cluster + FAD  (cytosol)
   Genes: HNC47_01670 and HNC47_01669 and HNC47_01668

71. SUF Cysteine desulfuration
   SufSE sulfur acceptor complex + L-Cysteine -> SufSE with bound sulfur + L-Alanine  (cytosol)
   Genes: HNC47_01666 and HNC47_01667

72. SUF [2Fe-2S] regeneration
   ATP + SufBCD scaffold complex + H2O + SufSE with bound sulfur + [2Fe-1S] desulfurated iron-sulfur cluster -> SufBCD with bound [2Fe-2S] cluster + ADP + 5 H+ + SufSE sulfur acceptor complex + Phosphate  (cytosol)
   Genes: HNC47_01670 and HNC47_01669 and HNC47_01668 and HNC47_01666 and HNC47_01667

73. Sirohydrochlorin ferrochelatase, EC 4.99.1.4
   Fe2+ + Sirohydrochlorin -> Siroheme + 3 H+  (cytosol)
   Genes: HNC47_03273

74. Lipoate synthase
   [4Fe-4S] iron-sulfur cluster + Octanoate (protein bound) + H+ + NAD+ + 2 S-Adenosyl-L-methionine -> Lipoate (protein bound) + [2Fe-2S] iron-sulfur cluster + 2 L-Methionine + 2 Fe2+ + 2 5'-Deoxyadenosine + NADH  (cytosol)
   Genes: HNC47_00609

75. 5'-deoxyadenosine nuclosidase
   5'-Deoxyadenosine + H2O -> 5'-deoxyribose + Adenine  (cytosol)
   Genes: HNC47_00164

76. MoaD sulfuration (nadh, assumed)
   IscS with bound sulfur + NADH + MoaD Protein with bound AMP -> IscS sulfur acceptor protein + AMP + NAD+ + MoaD Protein with thiocarboxylate  (cytosol)
   Genes: HNC47_02459 and HNC47_00756

77. Molybdopterin synthase
   Cyclic pyranopterin monophosphate + 2 MoaD Protein with thiocarboxylate + Cu2+ -> 5 H+ + Molybdopterin + 2 MoaD Protein with carboxylate  (cytosol)
   Genes: HNC47_00756 and HNC47_00757

78. Molybdopterin synthase sulfurylase
   H+ + ATP + MoaD Protein with carboxylate -> Diphosphate + MoaD Protein with bound AMP  (cytosol)
   Genes: HNC47_00798

79. Molybdopterin adenylyltransferase, EC 2.7.7.75
   H+ + ATP + Molybdopterin -> Adenylated molybdopterin + Diphosphate  (cytosol)
   Genes: HNC47_00009

80. Bis-molybdenum cofactor synthase
   Adenylated molybdopterin + Molybdenum cofactor -> Cu2+ + AMP + Bis-molybdenum cofactor  (cytosol)
   Genes: HNC47_00799

81. Bis-molybdopterin guanine dinucleotide synthase (single GDP)
   GTP + Bis-molybdenum cofactor + H+ -> Diphosphate + Bis-molybdopterin mono-guanine dinucleotide  (cytosol)
   Genes: HNC47_03827 or (HNC47_03827 and HNC47_03826)

82. Bis-molybdopterin guanine dinucleotide synthase
   Bis-molybdopterin mono-guanine dinucleotide + GTP + H+ -> Diphosphate + Bis-molybdopterin guanine dinucleotide  (cytosol)
   Genes: HNC47_03827 or (HNC47_03827 and HNC47_03826)

83. Tungsten bispterin cofactor synthase
   Adenylated molybdopterin + Tungsten binding cofactor -> AMP + Cu2+ + Tungsten bispterin cofactor  (cytosol)
   Genes: HNC47_00799

84. Tungsten bispterin guanine dinucleotide synthase (single GDP)
   Tungsten bispterin cofactor + GTP + H+ -> Diphosphate + Tungsten bispterin cofactor mono-guanine dinucleotide  (cytosol)
   Genes: HNC47_03827 or (HNC47_03827 and HNC47_03826)

85. Tungsten bispterin guanine dinucleotide synthase
   GTP + Tungsten bispterin cofactor mono-guanine dinucleotide + H+ -> Tungsten bispterin cofactor guanine dinucleotide + Diphosphate  (cytosol)
   Genes: HNC47_03827 or (HNC47_03827 and HNC47_03826)

86. Molybdenum cofactor synthase
   2 H+ + Molybdate + Adenylated molybdopterin -> AMP + Molybdenum cofactor + Cu2+ + H2O  (cytosol)
   Genes: HNC47_00799

87. Molybdopterin cytidine dinucleotide synthase
   Molybdenum cofactor + CTP + H+ -> Molybdopterin cytosine dinucleotide + Diphosphate  (cytosol)
   Genes: HNC47_02767

88. Molybdopterin guanine dinucleotide synthase
   Molybdenum cofactor + GTP + H+ -> Molybdopterin guanine dinucleotide + Diphosphate  (cytosol)
   Genes: HNC47_03827 or (HNC47_03827 and HNC47_03826)

89. Tungsten pterin cofactor synthase
   2 H+ + Adenylated molybdopterin + Tungstate -> Tungsten binding cofactor + H2O + AMP + Cu2+  (cytosol)
   Genes: HNC47_00799

90. Thiazole phosphate synthesis
   L-Cysteine + L-Tyrosine + ATP + 1-deoxy-D-xylulose 5-phosphate -> L-Alanine + 4-Methyl-5-(2-phosphoethyl)-thiazole + 4-Hydroxy-benzyl alcohol + Diphosphate + H+ + AMP + CO2 + H2O  (cytosol)
   Genes: HNC47_02459 and HNC47_03975 and (HNC47_03972 and HNC47_03973) and HNC47_00392 and HNC47_03974

91. Gamma-glutamylcysteine synthetase, EC 6.3.2.2
   ATP + L-Glutamate + L-Cysteine -> H+ + Phosphate + ADP + Gamma-L-Glutamyl-L-cysteine  (cytosol)
   Genes: HNC47_02592

92. Glutathione synthetase, EC 6.3.2.3
   Gamma-L-Glutamyl-L-cysteine + ATP + Glycine -> H+ + Reduced glutathione + ADP + Phosphate  (cytosol)
   Genes: HNC47_02835

93. Formaldehyde glutathione ligase (spontaneous), EC 4.4.1.22
   Formaldehyde + Reduced glutathione <-> Hydroxymethylglutathione  (cytosol)
   Genes: none (spontaneous)

94. Formaldehyde dehydrogenase, EC 1.1.1, 1.1.1.284
   Hydroxymethylglutathione + NAD+ <-> H+ + S-Formylglutathione + NADH  (cytosol)
   Genes: HNC47_00331

95. S-Formylglutathione hydralase, EC 3.1.2.12
   S-Formylglutathione + H2O -> Reduced glutathione + Formate + H+  (cytosol)
   Genes: HNC47_02101 or HNC47_00330

96. Glutathione oxidoreductase, EC 1.8.1.7
   Oxidized glutathione + NADPH + H+ <-> NADP+ + 2 Reduced glutathione  (cytosol)
   Genes: HNC47_03407

97. Glutamyl-tRNA synthetase, EC 6.1.1, 6.1.1.17, 6.1.1.24
   ATP + L-Glutamate + TRNA (Glu) -> L-Glutamyl-tRNA(Glu) + Diphosphate + AMP  (cytosol)
   Genes: HNC47_02331

98. Glutamyl-tRNA reductase, EC 1.2.1.70
   NADPH + H+ + L-Glutamyl-tRNA(Glu) -> L-Glutamate 1-semialdehyde + NADP+ + TRNA (Glu)  (cytosol)
   Genes: HNC47_01193

99. Glutamate-1-semialdehyde aminotransferase, EC 5.4.3.8
   L-Glutamate 1-semialdehyde <-> 5-Amino-4-oxopentanoate  (cytosol)
   Genes: HNC47_00159

100. Porphobilinogen synthase, EC 4.2.1.24
   2 5-Amino-4-oxopentanoate -> Porphobilinogen + 2 H2O + H+  (cytosol)
   Genes: HNC47_00340

101. Hydroxymethylbilane synthase, EC 2.5.1.61, 4.3.1.8
   H2O + 4 Porphobilinogen -> Hydroxymethylbilane + 4 Ammonium  (cytosol)
   Genes: HNC47_03759

102. Uroporphyrinogen-III synthase, EC 4.2.1.75
   Hydroxymethylbilane -> H2O + Uroporphyrinogen III  (cytosol)
   Genes: HNC47_03758

103. Uroporphyrinogen methyltransferase, EC 2.1.1.107
   2 S-Adenosyl-L-methionine + Uroporphyrinogen III -> Dihydrosirohydrochlorin + 2 S-Adenosyl-L-homocysteine + H+  (cytosol)
   Genes: HNC47_03757 or HNC47_03273

104. Sirohydrochlorin dehydrogenase (NAD), EC 1.3.1.76
   Dihydrosirohydrochlorin + NAD+ -> H+ + NADH + Sirohydrochlorin  (cytosol)
   Genes: HNC47_03273

105. Sirohydrochlorin cobaltochelatase, EC 4.99.1.3
   Dihydrosirohydrochlorin + Co2+ -> Cobalt-precorrin-2 + 2 H+  (cytosol)
   Genes: HNC47_03273

106. Uroporphyrinogen decarboxylase (uroporphyrinogen III), EC 4.1.1.37
   4 H+ + Uroporphyrinogen III -> 4 CO2 + Coproporphyrinogen III  (cytosol)
   Genes: HNC47_03981

107. Coproporphyrinogen oxidase (O2 required), EC 1.3.3.3
   2 H+ + O2 + Coproporphyrinogen III -> 2 H2O + Protoporphyrinogen IX + 2 CO2  (cytosol)
   Genes: HNC47_02364

108. Protoporphyrinogen oxidase (aerobic), EC 1.3.3.4
   1.5 O2 + Protoporphyrinogen IX -> 3 H2O + Protoporphyrin  (cytosol)
   Genes: HNC47_03819